Model Exported from COBRA Toolbox (emilpaulitz/PCM): MetaCyc:stachyose degradation
Organism: an organism or community that the file does not name
4 reactions and 6 genes.

reaction | equation | compartment | EC | gene rule | PMID
UGE_h: UDPG epimerase | UDP-Glucose ⇌ UDP-alpha-D-galactose | chloroplast | 5.1.3.2 | - | -
R00955: UDP-glucose:alpha-D-galactose-1-phosphate uridylyltransferase | UDP-Glucose + alpha-D-Galactose 1-phosphate ⇌ UDP-alpha-D-galactose + 2 H+, proton + Glucose 1-phosphate | chloroplast | 2.7.7.12 | - | -
R00502: UTP:alpha-D-galactose-1-phosphate uridylyltransferase | Uridine triphosphate + alpha-D-Galactose 1-phosphate ⇌ Diphosphate, Pyrophosphate + UDP-alpha-D-galactose + H+, proton | chloroplast | 2.7.7.10, 2.7.7.64 | Potri.002G077400 or Potri.005G183200 or Potri.019G034400 or Potri.006G233200 | -
R01092: ATP:alpha-D-galactose 1-phosphotransferase | Adenosine 5-triphosphate + H+, proton + alpha-D-Galactose ⇌ Adenosine 5-diphosphate + alpha-D-Galactose 1-phosphate | chloroplast | 2.7.1.6 | Potri.008G102800 or Potri.010G148100 | -